EMBL GEMs Leuconostoc lactis WiKim40: Carbohydrates and related molecules
Organism: Leuconostoc lactis WiKim40
10 reactions and 7 genes.
The model file names no subsystems; reactions are grouped by the subsystem or pathway that their identifiers have in BiGG, VMH, KEGG or MetaCyc, so a group may be only a fragment of its pathway.

- L-Arabinose + H+ + NADPH <=> NADP+ + L Arabinitol in the cytosol. Arabinose reductase (EC 1.1.1.2, 1.1.1.21), encoded by WP_068853050.1.
- H2O + Cellobiose => 2 D-Glucose in the extracellular space. Beta glucosidase  cellobiose (EC 3.2.1.21, 3.2.1.74), encoded by WP_068851387.1.
- H2O + Alpha Methyl D glucoside => D-Glucose + Methanol in the extracellular space. Beta glucosidase  methyl alpha D glucoside (EC 3.2.1.21), encoded by WP_068851387.1.
- H2O + Beta Methylglucoside => D-Glucose + Methanol in the extracellular space. Beta glucosidase (EC 3.2.1.21), encoded by WP_068851387.1.
- 2 Glyoxylate + H+ => CO2 + 2 Hydroxy 3 oxopropanoate in the cytosol. Glyoxalate carboligase (EC 4.1.1.47), encoded by WP_068849879.1.
- (R)-Glycerate + NAD+ <=> H+ + NADH + 2 Hydroxy 3 oxopropanoate in the cytosol. 2 hydroxy 3 oxopropionate reductase  NAD (EC 1.1.1, 1.1.1.60), encoded by WP_068851238.1.
- ATP + D Gluconate => 6-Phospho-D-gluconate + ADP + H+ in the cytosol. Gluconokinase (EC 2.7.1.12), encoded by WP_068850495.1.
- 2 H2O + Dextrin => 2 D-Glucose in the cytosol. Maltodextrin glucosidase  dextrin, encoded by WP_068852893.1.
- Beta D glucose 6 phosphate <=> Beta D Glucose 1 phosphate in the cytosol. B phosphoglucomutase (EC 5.4.2.6), encoded by WP_068850062.1.
- FADH2 [cytosol] + 2 H+ [extracellular space] + Menaquinone 7 [cytosol] => FAD [cytosol] + 2 H+ [cytosol] + Menaquinol 7 [cytosol]. Succinate dehydrogenase, no gene assigned.